One subsystem of ecModel (SysBioChalmers/EnzymeConstrained_humanModels), a genome-scale metabolic model of Homo sapiens: 356 reactions and 62 genes (part 1 of 2).

- 5beta-cholestan-3alpha,7alpha,12alpha,24(S)-tetrol [cytosol] -> 5beta-cholestan-3alpha,7alpha,12alpha,24(S)-tetrol [mitochondria]. HMR 1744, no gene assigned.
- 5beta-cholestan-3alpha,7alpha,24(S)-triol [cytosol] -> 5beta-cholestan-3alpha,7alpha,24(S)-triol [mitochondria]. HMR 1745, no gene assigned.
- tetraHCA [mitochondria] -> tetraHCA [cytosol]. HMR 1752, no gene assigned.
- 3,7,24THCA [mitochondria] -> 3,7,24THCA [cytosol]. HMR 1753, no gene assigned.
- acyl-CoA-CL pool [cytosol] -> acyl-CoA-CL pool [mitochondria]. HMR_0578, no gene assigned.
- aminoacetone [mitochondria] -> aminoacetone [cytosol]. HMR_3954, no gene assigned.
- protoporphyrinogen IX [cytosol] -> protoporphyrinogen IX [mitochondria]. HMR_4754, encoded by ABCB6.
- O2 [cytosol] -> O2 [mitochondria]. HMR_4898, no gene assigned.
- ATP [cytosol] + Pi [mitochondria] -> ATP [mitochondria] + Pi [cytosol]. HMR_4905, no gene assigned.
- CoA [cytosol] -> CoA [mitochondria]. HMR_4914, encoded by SLC25A16.
- CO2 [cytosol] -> CO2 [mitochondria]. HMR_4922, no gene assigned.
- H+ [cytosol] + pyruvate [cytosol] -> H+ [mitochondria] + pyruvate [mitochondria]. HMR_4926, encoded by MPC1 or MPC2.
- acetoacetate [cytosol] + H+ [cytosol] -> acetoacetate [mitochondria] + H+ [mitochondria]. HMR_4977, encoded by SLC16A1.
- deoxyguanosine [cytosol] -> deoxyguanosine [mitochondria]. HMR_4997, encoded by SLC29A1.
- folate [cytosol] -> folate [mitochondria]. HMR_5006, no gene assigned.
- H+ [cytosol] + Pi [cytosol] -> H+ [mitochondria] + Pi [mitochondria]. HMR_5043, encoded by SLC25A3.
- asparagine [cytosol] -> asparagine [mitochondria]. HMR_5096, no gene assigned.
- glutamine [cytosol] + H+ [cytosol] -> glutamine [mitochondria] + H+ [mitochondria]. HMR_5101, no gene assigned.
- H+ [cytosol] + isoleucine [cytosol] -> H+ [mitochondria] + isoleucine [mitochondria]. HMR_5107, no gene assigned.
- H+ [cytosol] + valine [cytosol] -> H+ [mitochondria] + valine [mitochondria]. HMR_5118, no gene assigned.
- glutamate [cytosol] + H+ [cytosol] -> glutamate [mitochondria] + H+ [mitochondria]. HMR_5122, encoded by SLC25A22.
- STAR [mitochondria] -> STAR [cytosol]. HMR_5225, no gene assigned.
- Fe2+ [cytosol] -> Fe2+ [mitochondria]. HMR_5420, encoded by SLC25A37 or SLC25A28.
- ADP [cytosol] + ATP [mitochondria] -> ADP [mitochondria] + ATP [cytosol]. HMR_6328, encoded by SLC25A5 or SLC25A4 or SLC25A6.
- ATP [mitochondria] + dATP [cytosol] -> ATP [cytosol] + dATP [mitochondria]. HMR_6338, encoded by SLC25A19.
- ATP [mitochondria] + dGTP [cytosol] -> ATP [cytosol] + dGTP [mitochondria]. HMR_6339, encoded by SLC25A19.
- ATP [mitochondria] + dUTP [cytosol] -> ATP [cytosol] + dUTP [mitochondria]. HMR_6340, encoded by SLC25A19.
- ADP [mitochondria] + dATP [cytosol] -> ADP [cytosol] + dATP [mitochondria]. HMR_6341, encoded by SLC25A19.
- ADP [mitochondria] + dGTP [cytosol] -> ADP [cytosol] + dGTP [mitochondria]. HMR_6342, encoded by SLC25A19.
- ADP [mitochondria] + dUTP [cytosol] -> ADP [cytosol] + dUTP [mitochondria]. HMR_6343, encoded by SLC25A19.
- 13-carboxy-alpha-tocotrienol [cytosol] -> 13-carboxy-alpha-tocotrienol [mitochondria]. HMR_6431, no gene assigned.
- 13-carboxy-gamma-tocotrienol [cytosol] -> 13-carboxy-gamma-tocotrienol [mitochondria]. HMR_6446, no gene assigned.
- gamma-carboxyethyl-hydroxychroman [mitochondria] -> gamma-carboxyethyl-hydroxychroman [cytosol]. HMR_6454, no gene assigned.
- 13-carboxy-gamma-tocopherol [cytosol] -> 13-carboxy-gamma-tocopherol [mitochondria]. HMR_6469, no gene assigned.
- 13-carboxy-alpha-tocopherol [cytosol] -> 13-carboxy-alpha-tocopherol [mitochondria]. HMR_6481, no gene assigned.
- H+ [cytosol] -> H+ [mitochondria]. HMR_7638, encoded by SLC25A14 or SLC25A27 or UCP2.
- SAH [cytosol] + SAM [mitochondria] -> SAH [mitochondria] + SAM [cytosol]. HMR_7769, encoded by SLC25A26.
- ATP [mitochondria] + dTTP [cytosol] -> ATP [cytosol] + dTTP [mitochondria]. HMR_7833, encoded by SLC25A19.
- ADP [mitochondria] + dTTP [cytosol] -> ADP [cytosol] + dTTP [mitochondria]. HMR_7834, encoded by SLC25A19.
- ADP [mitochondria] + dCTP [cytosol] -> ADP [cytosol] + dCTP [mitochondria]. HMR_7845, encoded by SLC25A19.
- ATP [mitochondria] + dCTP [cytosol] -> ATP [cytosol] + dCTP [mitochondria]. HMR_7846, encoded by SLC25A19.
- cob(II)alamin [cytosol] -> cob(II)alamin [mitochondria]. HMR_8614, no gene assigned.
- N-acetyl-L-aspartate [mitochondria] -> N-acetyl-L-aspartate [cytosol]. HMR_8627, no gene assigned.
- O2 [mitochondria] -> O2 [cytosol]. (reversible), no gene assigned.
- CoA [mitochondria] -> CoA [cytosol]. (reversible), encoded by SLC25A16.
- CO2 [mitochondria] -> CO2 [cytosol]. (reversible), no gene assigned.
- H+ [mitochondria] + Pi [mitochondria] -> H+ [cytosol] + Pi [cytosol]. (reversible), encoded by SLC25A3.
- ADP [mitochondria] + ATP [cytosol] -> ADP [cytosol] + ATP [mitochondria]. (reversible), encoded by SLC25A5 or SLC25A4 or SLC25A6.
- SAH [mitochondria] + SAM [cytosol] -> SAH [cytosol] + SAM [mitochondria]. (reversible), encoded by SLC25A26.
- cholate -> pmet_HMR_1666 in the mitochondria. (arm), encoded by SLC27A5 or SLC27A2.
- 0.00017815 prot_Q9Y2P5 [extracellular] + pmet_HMR_1666 [mitochondria] -> cholate [cytosol]. (No1), encoded by SLC27A5.
- 0.00023148 prot_O14975 [extracellular] + pmet_HMR_1666 [mitochondria] -> cholate [cytosol]. (No2), encoded by SLC27A2.
- H+ [cytosol] + NADH [mitochondria] + NADP+ [mitochondria] + 3.4e-06 prot_Q13423 [extracellular] -> H+ [mitochondria] + NAD+ [mitochondria] + NADPH [mitochondria]. (No1), encoded by NNT.
- calcitriol [mitochondria] + H+ [mitochondria] + NADPH [mitochondria] + O2 [mitochondria] + 0.039683 prot_Q07973 [extracellular] -> calcitetrol [mitochondria] + H2O [mitochondria] + NADP+ [mitochondria]. (No1), encoded by CYP24A1.
- GDP [cytosol] + GTP [mitochondria] + 5.2411e-06 prot_P30838 [extracellular] -> GDP [mitochondria] + GTP [cytosol]. (No1), encoded by ALDH3A1.
- GDP [mitochondria] + GTP [cytosol] + 5.2411e-06 prot_P30838 [extracellular] -> GDP [cytosol] + GTP [mitochondria]. (reversible) (No1), encoded by ALDH3A1.
- 5beta-cholestane-3alpha,7alpha-diol [cytosol] -> 5beta-cholestane-3alpha,7alpha-diol [mitochondria]. HMR_1679, no gene assigned.
- 5beta-cholestane-3alpha,7alpha-diol [mitochondria] -> 5beta-cholestane-3alpha,7alpha-diol [cytosol]. (reversible), no gene assigned.
- AKG [cytosol] + L-2-aminoadipate [mitochondria] -> AKG [mitochondria] + L-2-aminoadipate [cytosol]. HMR_8022, encoded by SLC25A21.
- 2-oxoadipate [cytosol] + AKG [mitochondria] -> 2-oxoadipate [mitochondria] + AKG [cytosol]. HMR_4237, encoded by SLC25A21.
- 2-oxoadipate [mitochondria] + AKG [cytosol] -> 2-oxoadipate [cytosol] + AKG [mitochondria]. (reversible), encoded by SLC25A21.
- AKG [mitochondria] + citrate [cytosol] + H+ [cytosol] -> AKG [cytosol] + citrate [mitochondria] + H+ [mitochondria]. HMR_6286, encoded by SLC25A1.
- AKG [cytosol] + succinate [mitochondria] -> AKG [mitochondria] + succinate [cytosol]. HMR_4851, encoded by SLC25A10.
- AKG [mitochondria] + H+ [cytosol] + isocitrate [cytosol] -> AKG [cytosol] + H+ [mitochondria] + isocitrate [mitochondria]. HMR_6289, encoded by SLC25A1.
- AKG [cytosol] + malate [mitochondria] -> AKG [mitochondria] + malate [cytosol]. HMR_4852, encoded by SLC25A11.
- AKG [mitochondria] + cis-aconitate [cytosol] + H+ [cytosol] -> AKG [cytosol] + cis-aconitate [mitochondria] + H+ [mitochondria]. HMR_6293, encoded by SLC25A1.
- AKG [cytosol] + Pi [mitochondria] -> AKG [mitochondria] + Pi [cytosol]. HMR_6330, encoded by SLC25A10.
- AKG [mitochondria] + L-2-aminoadipate [cytosol] -> AKG [cytosol] + L-2-aminoadipate [mitochondria]. (reversible), encoded by SLC25A21.
- AKG [cytosol] + GSH [mitochondria] -> AKG [mitochondria] + GSH [cytosol]. HMR_6391, encoded by SLC25A11.
- AKG [mitochondria] + succinate [cytosol] -> AKG [cytosol] + succinate [mitochondria]. (reversible), encoded by SLC25A10.
- fumarate [cytosol] + succinate [mitochondria] -> fumarate [mitochondria] + succinate [cytosol]. HMR_4854, encoded by SLC25A10.
- fumarate [mitochondria] + Pi [cytosol] -> fumarate [cytosol] + Pi [mitochondria]. HMR_3971, encoded by SLC25A10.
- fumarate [cytosol] + malate [mitochondria] -> fumarate [mitochondria] + malate [cytosol]. HMR_4855, encoded by SLC25A11.
- fumarate [mitochondria] + succinate [cytosol] -> fumarate [cytosol] + succinate [mitochondria]. (reversible), encoded by SLC25A10.
- fumarate [cytosol] + thiosulfate [mitochondria] -> fumarate [mitochondria] + thiosulfate [cytosol]. HMR_6521, encoded by SLC25A10.
- fumarate [mitochondria] + malate [cytosol] -> fumarate [cytosol] + malate [mitochondria]. (reversible), encoded by SLC25A11.
- fumarate [cytosol] + sulfite [mitochondria] -> fumarate [mitochondria] + sulfite [cytosol]. HMR_8741, encoded by SLC25A10.
- fumarate [mitochondria] + thiosulfate [cytosol] -> fumarate [cytosol] + thiosulfate [mitochondria]. (reversible), encoded by SLC25A10.
- fumarate [cytosol] + sulfate [mitochondria] -> fumarate [mitochondria] + sulfate [cytosol]. HMR_8742, encoded by SLC25A10.
- fumarate [mitochondria] + sulfite [cytosol] -> fumarate [cytosol] + sulfite [mitochondria]. (reversible), encoded by SLC25A10.
- fumarate [cytosol] + Pi [mitochondria] -> fumarate [mitochondria] + Pi [cytosol]. (reversible), encoded by SLC25A10.
- fumarate [mitochondria] + sulfate [cytosol] -> fumarate [cytosol] + sulfate [mitochondria]. (reversible), encoded by SLC25A10.
- malate [cytosol] + sulfate [mitochondria] -> malate [mitochondria] + sulfate [cytosol]. HMR_4867, encoded by SLC25A10.
- malate [mitochondria] + Pi [cytosol] -> malate [cytosol] + Pi [mitochondria]. HMR_4865, encoded by SLC25A10.
- malate [cytosol] + sulfite [mitochondria] -> malate [mitochondria] + sulfite [cytosol]. HMR_4868, encoded by SLC25A10.
- citrate [cytosol] + H+ [cytosol] + malate [mitochondria] -> citrate [mitochondria] + H+ [mitochondria] + malate [cytosol]. HMR 4964, encoded by SLC25A1.
- citrate [mitochondria] + PEP [cytosol] -> citrate [cytosol] + PEP [mitochondria]. HMR_4971, encoded by SLC25A1.
- citrate [cytosol] + isocitrate [mitochondria] -> citrate [mitochondria] + isocitrate [cytosol]. HMR_4972, encoded by SLC25A1.
- cis-aconitate [cytosol] + citrate [mitochondria] -> cis-aconitate [mitochondria] + citrate [cytosol]. HMR_6276, encoded by SLC25A1.
- cis-aconitate [mitochondria] + PEP [cytosol] -> cis-aconitate [cytosol] + PEP [mitochondria]. HMR_6298, encoded by SLC25A1.
- cis-aconitate [cytosol] + isocitrate [mitochondria] -> cis-aconitate [mitochondria] + isocitrate [cytosol]. HMR_6277, encoded by SLC25A1.
- cis-aconitate [mitochondria] + citrate [cytosol] -> cis-aconitate [cytosol] + citrate [mitochondria]. (reversible), encoded by SLC25A1.
- cis-aconitate [cytosol] + H+ [cytosol] + succinate [mitochondria] -> cis-aconitate [mitochondria] + H+ [mitochondria] + succinate [cytosol]. HMR_6294, encoded by SLC25A1.
- cis-aconitate [mitochondria] + isocitrate [cytosol] -> cis-aconitate [cytosol] + isocitrate [mitochondria]. (reversible), encoded by SLC25A1.
- cis-aconitate [cytosol] + H+ [cytosol] + malate [mitochondria] -> cis-aconitate [mitochondria] + H+ [mitochondria] + malate [cytosol]. HMR_6295, encoded by SLC25A1.
- malate [cytosol] + thiosulfate [mitochondria] -> malate [mitochondria] + thiosulfate [cytosol]. HMR_6522, encoded by SLC25A10.
- H+ [cytosol] + isocitrate [cytosol] + malate [mitochondria] -> H+ [mitochondria] + isocitrate [mitochondria] + malate [cytosol]. HMR_6291, encoded by SLC25A1.
- isocitrate [mitochondria] + PEP [cytosol] -> isocitrate [cytosol] + PEP [mitochondria]. HMR_6297, encoded by SLC25A1.
- H+ [cytosol] + isocitrate [cytosol] + succinate [mitochondria] -> H+ [mitochondria] + isocitrate [mitochondria] + succinate [cytosol]. HMR_6290, encoded by SLC25A1.
- succinate [cytosol] + sulfite [mitochondria] -> succinate [mitochondria] + sulfite [cytosol]. HMR_4864, encoded by SLC25A10.
- Pi [cytosol] + succinate [mitochondria] -> Pi [mitochondria] + succinate [cytosol]. HMR_4862, encoded by SLC25A10.
- Pi [mitochondria] + succinate [cytosol] -> Pi [cytosol] + succinate [mitochondria]. (reversible), encoded by SLC25A10.
- citrate [cytosol] + H+ [cytosol] + succinate [mitochondria] -> citrate [mitochondria] + H+ [mitochondria] + succinate [cytosol]. HMR_6287, encoded by SLC25A1.
- citrate [mitochondria] + isocitrate [cytosol] -> citrate [cytosol] + isocitrate [mitochondria]. (reversible), encoded by SLC25A1.
- citrate [cytosol] + H+ [cytosol] + oxalate [mitochondria] -> citrate [mitochondria] + H+ [mitochondria] + oxalate [cytosol]. HMR_6288, encoded by SLC25A1.
- oxalate [cytosol] + Pi [mitochondria] -> oxalate [mitochondria] + Pi [cytosol]. (reversible), encoded by SLC25A10.
- H+ [cytosol] + isocitrate [cytosol] + oxalate [mitochondria] -> H+ [mitochondria] + isocitrate [mitochondria] + oxalate [cytosol]. HMR_6292, encoded by SLC25A1.
- cis-aconitate [cytosol] + H+ [cytosol] + oxalate [mitochondria] -> cis-aconitate [mitochondria] + H+ [mitochondria] + oxalate [cytosol]. HMR_6296, encoded by SLC25A1.
- oxalate [mitochondria] + Pi [cytosol] -> oxalate [cytosol] + Pi [mitochondria]. HMR_6331, encoded by SLC25A10.
- citrate [cytosol] + PEP [mitochondria] -> citrate [mitochondria] + PEP [cytosol]. (reversible), encoded by SLC25A1.
- succinate [mitochondria] + sulfite [cytosol] -> succinate [cytosol] + sulfite [mitochondria]. (reversible), encoded by SLC25A10.
- malonate [cytosol] + sulfite [mitochondria] -> malonate [mitochondria] + sulfite [cytosol]. HMR_4872, encoded by SLC25A10.
- malonate [mitochondria] + Pi [cytosol] -> malonate [cytosol] + Pi [mitochondria]. HMR_4870, encoded by SLC25A10.
- malonate [cytosol] + sulfate [mitochondria] -> malonate [mitochondria] + sulfate [cytosol]. HMR_4871, encoded by SLC25A10.
- malonate [mitochondria] + sulfate [cytosol] -> malonate [cytosol] + sulfate [mitochondria]. (reversible), encoded by SLC25A10.
- malonate [cytosol] + Pi [mitochondria] -> malonate [mitochondria] + Pi [cytosol]. (reversible), encoded by SLC25A10.
- malonate [mitochondria] + sulfite [cytosol] -> malonate [cytosol] + sulfite [mitochondria]. (reversible), encoded by SLC25A10.
- malate [mitochondria] + sulfate [cytosol] -> malate [cytosol] + sulfate [mitochondria]. (reversible), encoded by SLC25A10.
- AKG [mitochondria] + malate [cytosol] -> AKG [cytosol] + malate [mitochondria]. (reversible), encoded by SLC25A11.
- malate [mitochondria] + sulfite [cytosol] -> malate [cytosol] + sulfite [mitochondria]. (reversible), encoded by SLC25A10.
- malate [cytosol] + Pi [mitochondria] -> malate [mitochondria] + Pi [cytosol]. (reversible), encoded by SLC25A10.
- malate [mitochondria] + thiosulfate [cytosol] -> malate [cytosol] + thiosulfate [mitochondria]. (reversible), encoded by SLC25A10.
- isocitrate [cytosol] + PEP [mitochondria] -> isocitrate [mitochondria] + PEP [cytosol]. (reversible), encoded by SLC25A1.
- cis-aconitate [cytosol] + PEP [mitochondria] -> cis-aconitate [mitochondria] + PEP [cytosol]. (reversible), encoded by SLC25A1.
- AKG [mitochondria] + Pi [cytosol] -> AKG [cytosol] + Pi [mitochondria]. (reversible), encoded by SLC25A10.
- AKG [mitochondria] + GSH [cytosol] -> AKG [cytosol] + GSH [mitochondria]. (reversible), encoded by SLC25A11.
- GSH [mitochondria] + Pi [cytosol] -> GSH [cytosol] + Pi [mitochondria]. (reversible), encoded by SLC25A10.
- GSH [cytosol] + Pi [mitochondria] -> GSH [mitochondria] + Pi [cytosol]. HMR_4940, encoded by SLC25A10.
- 2-aminoadipate 6-semialdehyde [cytosol] + L-2-aminoadipate [mitochondria] -> 2-aminoadipate 6-semialdehyde [mitochondria] + L-2-aminoadipate [cytosol]. HMR_4738, no gene assigned.
- 2-aminoadipate 6-semialdehyde [mitochondria] + L-2-aminoadipate [cytosol] -> 2-aminoadipate 6-semialdehyde [cytosol] + L-2-aminoadipate [mitochondria]. (reversible), no gene assigned.
- glycerol [cytosol] -> glycerol [mitochondria]. HMR_0446, no gene assigned.
- glycerol [mitochondria] -> glycerol [cytosol]. (reversible), no gene assigned.
- CL pool [cytosol] -> CL pool [mitochondria]. HMR 0587, no gene assigned.
- CL pool [mitochondria] -> CL pool [cytosol]. (reversible), no gene assigned.
- 5(S)-HPETE [cytosol] -> 5(S)-HPETE [mitochondria]. HMR 0962, no gene assigned.
- 5(S)-HPETE [mitochondria] -> 5(S)-HPETE [cytosol]. (reversible), no gene assigned.
- 5-oxo-6-trans-LTB4 [cytosol] -> 5-oxo-6-trans-LTB4 [mitochondria]. HMR_1145, no gene assigned.
- 5-oxo-6-trans-LTB4 [mitochondria] -> 5-oxo-6-trans-LTB4 [cytosol]. (reversible), no gene assigned.
- 5-oxo-(6E)-12-epi-LTB4 [cytosol] -> 5-oxo-(6E)-12-epi-LTB4 [mitochondria]. HMR_1187, no gene assigned.
- 5-oxo-(6E)-12-epi-LTB4 [mitochondria] -> 5-oxo-(6E)-12-epi-LTB4 [cytosol]. (reversible), no gene assigned.
- 20-COOH-10,11-dihydro-LTB4 [cytosol] -> 20-COOH-10,11-dihydro-LTB4 [mitochondria]. HMR 1243, no gene assigned.
- 20-COOH-10,11-dihydro-LTB4 [mitochondria] -> 20-COOH-10,11-dihydro-LTB4 [cytosol]. (reversible), no gene assigned.
- HMG-CoA [cytosol] -> HMG-CoA [mitochondria]. HMR_1572, no gene assigned.
- HMG-CoA [mitochondria] -> HMG-CoA [cytosol]. (reversible), no gene assigned.
- 5beta-cholestan-3alpha,7alpha,12alpha-triol [cytosol] -> 5beta-cholestan-3alpha,7alpha,12alpha-triol [mitochondria]. HMR_1602, no gene assigned.
- 5beta-cholestan-3alpha,7alpha,12alpha-triol [mitochondria] -> 5beta-cholestan-3alpha,7alpha,12alpha-triol [cytosol]. (reversible), no gene assigned.
- cholesterol-STAR [cytosol] -> cholesterol-STAR [mitochondria]. HMR_1925, no gene assigned.
- cholesterol-STAR [mitochondria] -> cholesterol-STAR [cytosol]. (reversible), no gene assigned.
- pregnenolone [cytosol] -> pregnenolone [mitochondria]. HMR_1936, no gene assigned.
- pregnenolone [mitochondria] -> pregnenolone [cytosol]. (reversible), no gene assigned.
- H+ [cytosol] + vitamin D3 [cytosol] -> H+ [mitochondria] + vitamin D3 [mitochondria]. HMR_2116, encoded by FOSL1.
- H+ [mitochondria] + vitamin D3 [mitochondria] -> H+ [cytosol] + vitamin D3 [cytosol]. (reversible), encoded by FOSL1.
- L-carnitine [cytosol] -> L-carnitine [mitochondria]. HMR_2590, encoded by SLC25A20 or SLC22A5.
- butyryl-CoA [cytosol] + L-carnitine [mitochondria] -> pmet_HMR_0158_REV [cytosol]. (reversible) (arm), encoded by ELOVL5 or PNPLA3 or TAFAZZIN or LPCAT3 or LPGAT1 or MBOAT7 or ESCO1 or EGFR or OXSM or AGPAT3 or SLC33A1 or ELOVL6 or ESCO2 or LPCAT4 or HYAL3 or ELOVL2.
- 1.8519e-05 prot_Q9NYP7 [extracellular] + pmet_HMR_0158_REV [cytosol] -> butyryl-CoA [mitochondria] + L-carnitine [cytosol]. (reversible) (No1), encoded by ELOVL5.
- butyryl-CoA [mitochondria] + L-carnitine [cytosol] -> pmet_HMR_0158 [mitochondria]. (arm), encoded by ELOVL5 or PNPLA3 or TAFAZZIN or LPCAT3 or LPGAT1 or MBOAT7 or ESCO1 or EGFR or OXSM or AGPAT3 or SLC33A1 or ELOVL6 or ESCO2 or LPCAT4 or HYAL3 or ELOVL2.
- 1.8519e-05 prot_Q9NYP7 [extracellular] + pmet_HMR_0158 [mitochondria] -> butyryl-CoA [cytosol] + L-carnitine [mitochondria]. (No1), encoded by ELOVL5.
- 3.1095e-08 prot_Q9NST1 [extracellular] + pmet_HMR_0158 [mitochondria] -> butyryl-CoA [cytosol] + L-carnitine [mitochondria]. (No2), encoded by PNPLA3.
- pmet_HMR_0158 [mitochondria] + 5.0413e-07 prot_Q16635 [extracellular] -> butyryl-CoA [cytosol] + L-carnitine [mitochondria]. (No3), encoded by TAFAZZIN.
- 0.00038389 prot_Q6P1A2 [extracellular] + pmet_HMR_0158 [mitochondria] -> butyryl-CoA [cytosol] + L-carnitine [mitochondria]. (No4), encoded by LPCAT3.
- 1.8519e-05 prot_Q92604 [extracellular] + pmet_HMR_0158 [mitochondria] -> butyryl-CoA [cytosol] + L-carnitine [mitochondria]. (No5), encoded by LPGAT1.
- 1.8519e-05 prot_Q96N66 [extracellular] + pmet_HMR_0158 [mitochondria] -> butyryl-CoA [cytosol] + L-carnitine [mitochondria]. (No6), encoded by MBOAT7.
- 1.8519e-05 prot_Q5FWF5 [extracellular] + pmet_HMR_0158 [mitochondria] -> butyryl-CoA [cytosol] + L-carnitine [mitochondria]. (No7), encoded by ESCO1.
- 7.0146e-07 prot_P00533 [extracellular] + pmet_HMR_0158 [mitochondria] -> butyryl-CoA [cytosol] + L-carnitine [mitochondria]. (No8), encoded by EGFR.
- 5.0413e-07 prot_Q9NWU1 [extracellular] + pmet_HMR_0158 [mitochondria] -> butyryl-CoA [cytosol] + L-carnitine [mitochondria]. (No9), encoded by OXSM.
- 1.8519e-05 prot_Q9NRZ7 [extracellular] + pmet_HMR_0158 [mitochondria] -> butyryl-CoA [cytosol] + L-carnitine [mitochondria]. (No10), encoded by AGPAT3.
- pmet_HMR_0158 [mitochondria] + 5.0413e-07 prot_O00400 [extracellular] -> butyryl-CoA [cytosol] + L-carnitine [mitochondria]. (No11), encoded by SLC33A1.
- 1.8519e-05 prot_Q9H5J4 [extracellular] + pmet_HMR_0158 [mitochondria] -> butyryl-CoA [cytosol] + L-carnitine [mitochondria]. (No12), encoded by ELOVL6.
- 1.8519e-05 prot_Q56NI9 [extracellular] + pmet_HMR_0158 [mitochondria] -> butyryl-CoA [cytosol] + L-carnitine [mitochondria]. (No13), encoded by ESCO2.
- 0.00038389 prot_Q643R3 [extracellular] + pmet_HMR_0158 [mitochondria] -> butyryl-CoA [cytosol] + L-carnitine [mitochondria]. (No14), encoded by LPCAT4.
- 2.0966e-06 prot_O43820 [extracellular] + pmet_HMR_0158 [mitochondria] -> butyryl-CoA [cytosol] + L-carnitine [mitochondria]. (No15), encoded by HYAL3.
- 1.8519e-05 prot_Q9NXB9 [extracellular] + pmet_HMR_0158 [mitochondria] -> butyryl-CoA [cytosol] + L-carnitine [mitochondria]. (No16), encoded by ELOVL2.
- 3.1095e-08 prot_Q9NST1 [extracellular] + pmet_HMR_0158_REV [cytosol] -> butyryl-CoA [mitochondria] + L-carnitine [cytosol]. (reversible) (No2), encoded by PNPLA3.
- 5.0413e-07 prot_Q16635 [extracellular] + pmet_HMR_0158_REV [cytosol] -> butyryl-CoA [mitochondria] + L-carnitine [cytosol]. (reversible) (No3), encoded by TAFAZZIN.
- 0.00038389 prot_Q6P1A2 [extracellular] + pmet_HMR_0158_REV [cytosol] -> butyryl-CoA [mitochondria] + L-carnitine [cytosol]. (reversible) (No4), encoded by LPCAT3.

Subsystem: Transport, mitochondrial